outputD (diCenzo-GC/Tn-Core): Lysine biosynthesis
Organism: an organism or community that the file does not name
8 reactions and 7 genes.
The model file names no subsystems; reactions are grouped by the subsystem or pathway that their identifiers have in BiGG, VMH, KEGG or MetaCyc, so a group may be only a fragment of its pathway.

1. Succinyl-CoA:2,3,4,5-tetrahydropyridine-2,6-dicarboxylate (rxn03031_c0), EC 2.3.1.117
   H2O + Succinyl-CoA + tetrahydrodipicolinate ⇌ CoA + N-Succinyl-L-2-amino-6-oxopimelate  (cytosol)
   Genes: smc01732

2. N-Succinyl-L-2,6-diaminoheptanedioate:2-ocoglytarate (rxn03087_c0), EC 2.6.1.17
   L-Glutamate + N-Succinyl-L-2-amino-6-oxopimelate → 2-Oxoglutarate + N-Succinyl-L-2,6-diaminopimelate  (cytosol)
   Genes: unknown gene

3. N-Succinyl-LL-2,6-diaminoheptanedioate amidohydrolase (rxn01973_c0), EC 3.5.1.18
   H2O + N-Succinyl-L-2,6-diaminopimelate ⇌ Succinate + LL-2,6-Diaminopimelate  (cytosol)
   Genes: smc01096

4. LL-2,6-Diaminoheptanedioate 2-epimerase (rxn01974_c0), EC 5.1.1.7
   LL-2,6-Diaminopimelate ⇌ meso-2,6-Diaminopimelate  (cytosol)
   Genes: smc03856

5. UDP-N-acetylmuramoyl-L-alanyl-D-glutamate:meso-2,6- (rxn02011_c0), EC 6.3.2.13
   ATP + meso-2,6-Diaminopimelate + UDP-N-acetylmuramoyl-L-alanyl-D-glutamate → H+ + ADP + Phosphate + UDP-N-acetylmuramoyl-L-alanyl-D-gamma-glutamyl-meso-2-6-diaminopimelate  (cytosol)
   Genes: smc01861

6. UDP-N-acetylmuramoyl-L-alanyl-D-glutamyl-meso-2,6- (rxn03164_c0), EC 6.3.2.10, 6.3.2.15
   ATP + UDP-N-acetylmuramoyl-L-alanyl-D-gamma-glutamyl-meso-2-6-diaminopimelate + Ala-Ala → H+ + ADP + Phosphate + UDP-N-acetylmuramoyl-L-alanyl-D-glutamyl-6-carboxy-L-lysyl-D-alanyl- D-alanine  (cytosol)
   Genes: smc01862

7. meso-2,6-Diaminoheptanedioate carboxy-lyase (rxn00313_c0), EC 4.1.1.20
   H+ + meso-2,6-Diaminopimelate → CO2 + L-Lysine  (cytosol)
   Genes: smc00723

8. 2,3,4,5-Tetrahydrodipicolinate:NADP+ oxidoreductase (rxn02929_c0), EC 1.3.1.26
   NADP + tetrahydrodipicolinate ⇌ H+ + NADPH + Dihydrodipicolinate  (cytosol)
   Genes: smc02837